Fatty acid metabolism - Dactylosporangium vinaceum NRRL B-16297
KEGG pathway dvc01212
Organism: Dactylosporangium vinaceum NRRL B-16297 (Prokaryotes > Bacteria > Actinomycetota > Dactylosporangium)
Projected from a reference pathway through KEGG orthologs, so not all of it need apply to this organism.
Class: Pathway map

[beta-Oxidation (module M00087, complete in this genome)]
(1) Palmitoyl-CoA => trans-Hexadec-2-enoyl-CoA. Palmitoyl-CoA + FAD <=> trans-Hexadec-2-enoyl-CoA + FADH2 (R01279, EC 1.3.8.7, 1.3.8.8). Catalysed by acyl-CoA dehydrogenase: Dvina_02950, Dvina_09580, Dvina_12735, Dvina_12800; long-chain-acyl-CoA dehydrogenase: Dvina_08840.
(2) trans-Hexadec-2-enoyl-CoA <=> (S)-3-Hydroxyhexadecanoyl-CoA. (S)-3-Hydroxyhexadecanoyl-CoA <=> trans-Hexadec-2-enoyl-CoA + H2O (R04738, EC 4.2.1.17). Catalysed by enoyl-CoA hydratase: Dvina_07720; 3-hydroxyacyl-CoA dehydrogenase / enoyl-CoA hydratase / 3-hydroxybutyryl-CoA epimerase: Dvina_18445, Dvina_27630.
(3) (S)-3-Hydroxyhexadecanoyl-CoA <=> 3-Oxopalmitoyl-CoA. (S)-3-Hydroxyhexadecanoyl-CoA + NAD+ <=> 3-Oxopalmitoyl-CoA + NADH + H+ (R04737, EC 1.1.1.35). Catalysed by 3-hydroxyacyl-CoA dehydrogenase / enoyl-CoA hydratase / 3-hydroxybutyryl-CoA epimerase: Dvina_18445, Dvina_27630.
(4) 3-Oxopalmitoyl-CoA <=> Tetradecanoyl-CoA + Acetyl-CoA. Tetradecanoyl-CoA + Acetyl-CoA <=> CoA + 3-Oxopalmitoyl-CoA (R03991, EC 2.3.1.16). Catalysed by acetyl-CoA acyltransferase: Dvina_09355, Dvina_12705, Dvina_12820, Dvina_21450.
(5) Tetradecanoyl-CoA => trans-Tetradec-2-enoyl-CoA. Tetradecanoyl-CoA + FAD <=> trans-Tetradec-2-enoyl-CoA + FADH2 (R03990, EC 1.3.8.7, 1.3.8.8). Catalysed by acyl-CoA dehydrogenase: Dvina_02950, Dvina_09580, Dvina_12735, Dvina_12800; long-chain-acyl-CoA dehydrogenase: Dvina_08840.
(6) trans-Tetradec-2-enoyl-CoA <=> (S)-3-Hydroxytetradecanoyl-CoA. (S)-3-Hydroxytetradecanoyl-CoA <=> trans-Tetradec-2-enoyl-CoA + H2O (R04740, EC 4.2.1.17). Catalysed by enoyl-CoA hydratase: Dvina_07720; 3-hydroxyacyl-CoA dehydrogenase / enoyl-CoA hydratase / 3-hydroxybutyryl-CoA epimerase: Dvina_18445, Dvina_27630.
(7) (S)-3-Hydroxytetradecanoyl-CoA <=> 3-Oxotetradecanoyl-CoA. (S)-3-Hydroxytetradecanoyl-CoA + NAD+ <=> 3-Oxotetradecanoyl-CoA + NADH (R04739, EC 1.1.1.35). Catalysed by 3-hydroxyacyl-CoA dehydrogenase / enoyl-CoA hydratase / 3-hydroxybutyryl-CoA epimerase: Dvina_18445, Dvina_27630.
(8) 3-Oxotetradecanoyl-CoA <=> Lauroyl-CoA + Acetyl-CoA. Lauroyl-CoA + Acetyl-CoA <=> CoA + 3-Oxotetradecanoyl-CoA (R03858, EC 2.3.1.16). Catalysed by acetyl-CoA acyltransferase: Dvina_09355, Dvina_12705, Dvina_12820, Dvina_21450.
(9) Lauroyl-CoA => 2-trans-Dodecenoyl-CoA. Lauroyl-CoA + FAD <=> 2-trans-Dodecenoyl-CoA + FADH2 (R03857, EC 1.3.8.7, 1.3.8.8). Catalysed by acyl-CoA dehydrogenase: Dvina_02950, Dvina_09580, Dvina_12735, Dvina_12800; long-chain-acyl-CoA dehydrogenase: Dvina_08840.
(10) 2-trans-Dodecenoyl-CoA <=> (S)-3-Hydroxydodecanoyl-CoA. (S)-3-Hydroxydodecanoyl-CoA <=> 2-trans-Dodecenoyl-CoA + H2O (R04170, EC 4.2.1.17). Catalysed by enoyl-CoA hydratase: Dvina_07720; 3-hydroxyacyl-CoA dehydrogenase / enoyl-CoA hydratase / 3-hydroxybutyryl-CoA epimerase: Dvina_18445, Dvina_27630.
(11) (S)-3-Hydroxydodecanoyl-CoA <=> 3-Oxododecanoyl-CoA. (S)-3-Hydroxydodecanoyl-CoA + NAD+ <=> 3-Oxododecanoyl-CoA + NADH + H+ (R04741, EC 1.1.1.35). Catalysed by 3-hydroxyacyl-CoA dehydrogenase / enoyl-CoA hydratase / 3-hydroxybutyryl-CoA epimerase: Dvina_18445, Dvina_27630.
(12) 3-Oxododecanoyl-CoA <=> Decanoyl-CoA + Acetyl-CoA. Decanoyl-CoA + Acetyl-CoA <=> CoA + 3-Oxododecanoyl-CoA (R04742, EC 2.3.1.16). Catalysed by acetyl-CoA acyltransferase: Dvina_09355, Dvina_12705, Dvina_12820, Dvina_21450.
(13) Decanoyl-CoA => trans-Dec-2-enoyl-CoA. Decanoyl-CoA + FAD <=> trans-Dec-2-enoyl-CoA + FADH2 (R04754, EC 1.3.8.7, 1.3.8.8). Catalysed by acyl-CoA dehydrogenase: Dvina_02950, Dvina_09580, Dvina_12735, Dvina_12800; long-chain-acyl-CoA dehydrogenase: Dvina_08840.
(14) trans-Dec-2-enoyl-CoA <=> (S)-Hydroxydecanoyl-CoA. (S)-Hydroxydecanoyl-CoA <=> trans-Dec-2-enoyl-CoA + H2O (R04744, EC 4.2.1.17). Catalysed by enoyl-CoA hydratase: Dvina_07720; 3-hydroxyacyl-CoA dehydrogenase / enoyl-CoA hydratase / 3-hydroxybutyryl-CoA epimerase: Dvina_18445, Dvina_27630.
(15) (S)-Hydroxydecanoyl-CoA <=> 3-Oxodecanoyl-CoA. Reaction R04743. No gene is listed for this step.
(16) 3-Oxodecanoyl-CoA <=> Octanoyl-CoA + Acetyl-CoA. Octanoyl-CoA + Acetyl-CoA <=> CoA + 3-Oxodecanoyl-CoA (R03778, EC 2.3.1.16). Catalysed by acetyl-CoA acyltransferase: Dvina_09355, Dvina_12705, Dvina_12820, Dvina_21450.
(17) Octanoyl-CoA => trans-Oct-2-enoyl-CoA. Octanoyl-CoA + FAD <=> trans-Oct-2-enoyl-CoA + FADH2 (R03777, EC 1.3.8.7, 1.3.8.8). Catalysed by acyl-CoA dehydrogenase: Dvina_02950, Dvina_09580, Dvina_12735, Dvina_12800; long-chain-acyl-CoA dehydrogenase: Dvina_08840.
(18) trans-Oct-2-enoyl-CoA <=> (S)-3-Hydroxyoctanoyl-CoA. (S)-3-Hydroxyoctanoyl-CoA <=> trans-Oct-2-enoyl-CoA + H2O (R04746, EC 4.2.1.17). Catalysed by enoyl-CoA hydratase: Dvina_07720; 3-hydroxyacyl-CoA dehydrogenase / enoyl-CoA hydratase / 3-hydroxybutyryl-CoA epimerase: Dvina_18445, Dvina_27630.
(19) (S)-3-Hydroxyoctanoyl-CoA <=> 3-Oxooctanoyl-CoA. (S)-3-Hydroxyoctanoyl-CoA + NAD+ <=> 3-Oxooctanoyl-CoA + NADH + H+ (R04745, EC 1.1.1.35). Catalysed by 3-hydroxyacyl-CoA dehydrogenase / enoyl-CoA hydratase / 3-hydroxybutyryl-CoA epimerase: Dvina_18445, Dvina_27630.
(20) 3-Oxooctanoyl-CoA <=> Hexanoyl-CoA + Acetyl-CoA. Hexanoyl-CoA + Acetyl-CoA <=> CoA + 3-Oxooctanoyl-CoA (R04747, EC 2.3.1.16). Catalysed by acetyl-CoA acyltransferase: Dvina_09355, Dvina_12705, Dvina_12820, Dvina_21450.
(21) Hexanoyl-CoA => trans-Hex-2-enoyl-CoA. Hexanoyl-CoA + FAD <=> trans-Hex-2-enoyl-CoA + FADH2 (R04751, EC 1.3.8.7, 1.3.8.8). Catalysed by acyl-CoA dehydrogenase: Dvina_02950, Dvina_09580, Dvina_12735, Dvina_12800; long-chain-acyl-CoA dehydrogenase: Dvina_08840.
(22) trans-Hex-2-enoyl-CoA <=> (S)-Hydroxyhexanoyl-CoA. (S)-Hydroxyhexanoyl-CoA <=> trans-Hex-2-enoyl-CoA + H2O (R04749, EC 4.2.1.17). Catalysed by enoyl-CoA hydratase: Dvina_07720; 3-hydroxyacyl-CoA dehydrogenase / enoyl-CoA hydratase / 3-hydroxybutyryl-CoA epimerase: Dvina_18445, Dvina_27630.
(23) (S)-Hydroxyhexanoyl-CoA <=> 3-Oxohexanoyl-CoA. (S)-Hydroxyhexanoyl-CoA + NAD+ <=> 3-Oxohexanoyl-CoA + NADH + H+ (R04748, EC 1.1.1.35). Catalysed by 3-hydroxyacyl-CoA dehydrogenase / enoyl-CoA hydratase / 3-hydroxybutyryl-CoA epimerase: Dvina_18445, Dvina_27630.
(24) 3-Oxohexanoyl-CoA <=> Butanoyl-CoA + Acetyl-CoA. Acetyl-CoA + Butanoyl-CoA <=> CoA + 3-Oxohexanoyl-CoA (R01177, EC 2.3.1.16, 2.3.1.9). Catalysed by acetyl-CoA C-acetyltransferase: Dvina_07615, Dvina_14570, Dvina_14575, Dvina_21465, Dvina_27635, Dvina_49060, Dvina_52350; acetyl-CoA acyltransferase: Dvina_09355, Dvina_12705, Dvina_12820, Dvina_21450.
(25) Butanoyl-CoA <=> Crotonoyl-CoA. Butanoyl-CoA + FAD <=> FADH2 + Crotonoyl-CoA (R01175, EC 1.3.8.7). Catalysed by acyl-CoA dehydrogenase: Dvina_02950, Dvina_09580, Dvina_12735, Dvina_12800.
(26) Crotonoyl-CoA <=> (S)-3-Hydroxybutanoyl-CoA. (S)-3-Hydroxybutanoyl-CoA <=> Crotonoyl-CoA + H2O (R03026, EC 4.2.1.17). Catalysed by enoyl-CoA hydratase: Dvina_07720; 3-hydroxyacyl-CoA dehydrogenase / enoyl-CoA hydratase / 3-hydroxybutyryl-CoA epimerase: Dvina_18445, Dvina_27630.
(27) (S)-3-Hydroxybutanoyl-CoA <=> Acetoacetyl-CoA. (S)-3-Hydroxybutanoyl-CoA + NAD+ <=> Acetoacetyl-CoA + NADH + H+ (R01975, EC 1.1.1.35). Catalysed by 3-hydroxyacyl-CoA dehydrogenase / enoyl-CoA hydratase / 3-hydroxybutyryl-CoA epimerase: Dvina_18445, Dvina_27630.
(28) Acetoacetyl-CoA <=> Acetyl-CoA. 2 Acetyl-CoA <=> CoA + Acetoacetyl-CoA (R00238, EC 2.3.1.16, 2.3.1.9). Catalysed by acetyl-CoA C-acetyltransferase: Dvina_07615, Dvina_14570, Dvina_14575, Dvina_21465, Dvina_27635, Dvina_49060, Dvina_52350; acetyl-CoA acyltransferase: Dvina_09355, Dvina_12705, Dvina_12820, Dvina_21450.

[Fatty acid biosynthesis, initiation (module M00082, partly present)]
(1) Acetyl-CoA => Malonyl-CoA. ATP + Acetyl-CoA + HCO3- <=> ADP + Orthophosphate + Malonyl-CoA (R00742, EC 6.4.1.2). Catalysed by acetyl-CoA carboxylase, biotin carboxylase subunit: Dvina_00165, Dvina_17845; acetyl-CoA carboxylase biotin carboxyl carrier protein: Dvina_06445, Dvina_17840; acetyl-CoA/propionyl-CoA/long-chain acyl-CoA carboxylase, biotin carboxylase, biotin carboxyl carrier protein: Dvina_04870.
(2) Malonyl-CoA => Malonyl-[acyl-carrier protein]. Malonyl-CoA + Acyl-carrier protein <=> CoA + Malonyl-[acyl-carrier protein] (R01626, EC 2.3.1.39). Catalysed by [acyl-carrier-protein] S-malonyltransferase: Dvina_31265, Dvina_31270, Dvina_45455.
(3) From the substrate of step 1: Acetyl-CoA => Acetyl-[acyl-carrier protein]. Reaction R01624. No gene is listed for this step.
(4) Acetyl-[acyl-carrier protein] + Malonyl-[acyl-carrier protein] => Acetoacetyl-[acp]. Acetyl-[acyl-carrier protein] + Malonyl-[acyl-carrier protein] <=> Acetoacetyl-[acp] + CO2 + Acyl-carrier protein (R04355, EC 2.3.1.179). Catalysed by 3-oxoacyl-[acyl-carrier-protein] synthase II: Dvina_13815, Dvina_13825, fabF (Dvina_33285), Dvina_38625, Dvina_45470, Dvina_46030.
- Alternative to steps 3-4: Acetyl-CoA + Malonyl-[acyl-carrier protein] => Acetoacetyl-[acp]. Acetyl-CoA + Malonyl-[acyl-carrier protein] <=> Acetoacetyl-[acp] + CoA + CO2 (R10707, EC 2.3.1.180). Catalysed by 3-oxoacyl-[acyl-carrier-protein] synthase III: Dvina_05710, Dvina_13775, Dvina_17825, Dvina_20375, Dvina_22120, Dvina_31495, Dvina_33305, Dvina_33320, Dvina_38295, Dvina_38600, Dvina_45460.

[Further reactions]
- Acetoacetyl-[acp] => (3R)-3-Hydroxybutanoyl-[acyl-carrier protein]. (3R)-3-Hydroxybutanoyl-[acyl-carrier protein] + NADP+ <=> Acetoacetyl-[acp] + NADPH + H+ (R04533, EC 1.1.1.100). Catalysed by 3-oxoacyl-[acyl-carrier protein] reductase: Dvina_04010, fabG (Dvina_06355), Dvina_10315, fabG (Dvina_17535), Dvina_17905, Dvina_20705, Dvina_26685, Dvina_32170, fabG (Dvina_38610), Dvina_40715, Dvina_46595, Dvina_52355, Dvina_52410, fabG (Dvina_52965).
- (3R)-3-Hydroxybutanoyl-[acyl-carrier protein] => But-2-enoyl-[acyl-carrier protein]. (3R)-3-Hydroxybutanoyl-[acyl-carrier protein] <=> But-2-enoyl-[acyl-carrier protein] + H2O (R04428, EC 4.2.1.59). Catalysed by 3-hydroxyacyl-[acyl-carrier-protein] dehydratase: Dvina_38525, Dvina_38530.
- Butyryl-[acp] + Malonyl-[acyl-carrier protein] => 3-Oxohexanoyl-[acp]. Butyryl-[acp] + Malonyl-[acyl-carrier protein] <=> 3-Oxohexanoyl-[acp] + CO2 + Acyl-carrier protein (R04952, EC 2.3.1.179). Catalysed by 3-oxoacyl-[acyl-carrier-protein] synthase II: Dvina_13815, Dvina_13825, fabF, Dvina_38625, Dvina_45470, Dvina_46030.
- 3-Oxohexanoyl-[acp] => (3R)-3-Hydroxyhexanoyl-[acyl-carrier protein]. (3R)-3-Hydroxyhexanoyl-[acyl-carrier protein] + NADP+ <=> 3-Oxohexanoyl-[acp] + NADPH + H+ (R04953, EC 1.1.1.100). Catalysed by 3-oxoacyl-[acyl-carrier protein] reductase: Dvina_04010, fabG, Dvina_10315, Dvina_17905, Dvina_20705, Dvina_26685, Dvina_32170, Dvina_40715, Dvina_46595, Dvina_52355, Dvina_52410.
- (3R)-3-Hydroxyhexanoyl-[acyl-carrier protein] => trans-Hex-2-enoyl-[acp]. (3R)-3-Hydroxyhexanoyl-[acyl-carrier protein] <=> trans-Hex-2-enoyl-[acp] + H2O (R04954, EC 4.2.1.59). Catalysed by 3-hydroxyacyl-[acyl-carrier-protein] dehydratase: Dvina_38525, Dvina_38530.
- Hexanoyl-[acp] + Malonyl-[acyl-carrier protein] => 3-Oxooctanoyl-[acp]. Hexanoyl-[acp] + Malonyl-[acyl-carrier protein] <=> 3-Oxooctanoyl-[acp] + CO2 + Acyl-carrier protein (R04957, EC 2.3.1.179). Catalysed by 3-oxoacyl-[acyl-carrier-protein] synthase II: Dvina_13815, Dvina_13825, fabF, Dvina_38625, Dvina_45470, Dvina_46030.
- 3-Oxooctanoyl-[acp] => (3R)-3-Hydroxyoctanoyl-[acyl-carrier protein]. (3R)-3-Hydroxyoctanoyl-[acyl-carrier protein] + NADP+ <=> 3-Oxooctanoyl-[acp] + NADPH + H+ (R04536, EC 1.1.1.100). Catalysed by 3-oxoacyl-[acyl-carrier protein] reductase: Dvina_04010, fabG, Dvina_10315, Dvina_17905, Dvina_20705, Dvina_26685, Dvina_32170, Dvina_40715, Dvina_46595, Dvina_52355, Dvina_52410.
- (3R)-3-Hydroxyoctanoyl-[acyl-carrier protein] => trans-Oct-2-enoyl-[acp]. (3R)-3-Hydroxyoctanoyl-[acyl-carrier protein] <=> trans-Oct-2-enoyl-[acp] + H2O (R04537, EC 4.2.1.59). Catalysed by 3-hydroxyacyl-[acyl-carrier-protein] dehydratase: Dvina_38525, Dvina_38530.
- Octanoyl-[acp] + Malonyl-[acyl-carrier protein] => 3-Oxodecanoyl-[acp]. Octanoyl-[acp] + Malonyl-[acyl-carrier protein] <=> 3-Oxodecanoyl-[acp] + CO2 + Acyl-carrier protein (R04960, EC 2.3.1.179). Catalysed by 3-oxoacyl-[acyl-carrier-protein] synthase II: Dvina_13815, Dvina_13825, fabF, Dvina_38625, Dvina_45470, Dvina_46030.
- 3-Oxodecanoyl-[acp] => (3R)-3-Hydroxydecanoyl-[acyl-carrier protein]. (3R)-3-Hydroxydecanoyl-[acyl-carrier protein] + NADP+ <=> 3-Oxodecanoyl-[acp] + NADPH (R04534, EC 1.1.1.100). Catalysed by 3-oxoacyl-[acyl-carrier protein] reductase: Dvina_04010, fabG, Dvina_10315, Dvina_17905, Dvina_20705, Dvina_26685, Dvina_32170, Dvina_40715, Dvina_46595, Dvina_52355, Dvina_52410.
- (3R)-3-Hydroxydecanoyl-[acyl-carrier protein] => trans-Dec-2-enoyl-[acp]. (3R)-3-Hydroxydecanoyl-[acyl-carrier protein] <=> trans-Dec-2-enoyl-[acp] + H2O (R04535, EC 4.2.1.59). Catalysed by 3-hydroxyacyl-[acyl-carrier-protein] dehydratase: Dvina_38525, Dvina_38530.
- Decanoyl-[acp] + Malonyl-[acyl-carrier protein] => 3-Oxododecanoyl-[acp]. Decanoyl-[acp] + Malonyl-[acyl-carrier protein] <=> 3-Oxododecanoyl-[acp] + CO2 + Acyl-carrier protein (R04963, EC 2.3.1.179). Catalysed by 3-oxoacyl-[acyl-carrier-protein] synthase II: Dvina_13815, Dvina_13825, fabF, Dvina_38625, Dvina_45470, Dvina_46030.
- 3-Oxododecanoyl-[acp] => (3R)-3-Hydroxydodecanoyl-[acyl-carrier protein]. (3R)-3-Hydroxydodecanoyl-[acyl-carrier protein] + NADP+ <=> 3-Oxododecanoyl-[acp] + NADPH + H+ (R04964, EC 1.1.1.100). Catalysed by 3-oxoacyl-[acyl-carrier protein] reductase: Dvina_04010, fabG, Dvina_10315, Dvina_17905, Dvina_20705, Dvina_26685, Dvina_32170, Dvina_40715, Dvina_46595, Dvina_52355, Dvina_52410.
- (3R)-3-Hydroxydodecanoyl-[acyl-carrier protein] => trans-Dodec-2-enoyl-[acp]. (3R)-3-Hydroxydodecanoyl-[acyl-carrier protein] <=> trans-Dodec-2-enoyl-[acp] + H2O (R04965, EC 4.2.1.59). Catalysed by 3-hydroxyacyl-[acyl-carrier-protein] dehydratase: Dvina_38525, Dvina_38530.
- Dodecanoyl-[acyl-carrier protein] + Malonyl-[acyl-carrier protein] => 3-Oxotetradecanoyl-[acp]. Dodecanoyl-[acyl-carrier protein] + Malonyl-[acyl-carrier protein] <=> 3-Oxotetradecanoyl-[acp] + CO2 + Acyl-carrier protein (R04726, EC 2.3.1.179). Catalysed by 3-oxoacyl-[acyl-carrier-protein] synthase II: Dvina_13815, Dvina_13825, fabF, Dvina_38625, Dvina_45470, Dvina_46030.
- 3-Oxotetradecanoyl-[acp] => (3R)-3-Hydroxytetradecanoyl-[acyl-carrier protein]. (3R)-3-Hydroxytetradecanoyl-[acyl-carrier protein] + NADP+ <=> 3-Oxotetradecanoyl-[acp] + NADPH + H+ (R04566, EC 1.1.1.100). Catalysed by 3-oxoacyl-[acyl-carrier protein] reductase: Dvina_04010, fabG, Dvina_10315, Dvina_17905, Dvina_20705, Dvina_26685, Dvina_32170, Dvina_40715, Dvina_46595, Dvina_52355, Dvina_52410.
- (3R)-3-Hydroxytetradecanoyl-[acyl-carrier protein] => trans-Tetradec-2-enoyl-[acp]. (3R)-3-Hydroxytetradecanoyl-[acyl-carrier protein] <=> trans-Tetradec-2-enoyl-[acp] + H2O (R04568, EC 4.2.1.59). Catalysed by 3-hydroxyacyl-[acyl-carrier-protein] dehydratase: Dvina_38525, Dvina_38530.
- Tetradecanoyl-[acp] + Malonyl-[acyl-carrier protein] => 3-Oxohexadecanoyl-[acp]. Tetradecanoyl-[acp] + Malonyl-[acyl-carrier protein] <=> 3-Oxohexadecanoyl-[acp] + CO2 + Acyl-carrier protein (R04968, EC 2.3.1.179). Catalysed by 3-oxoacyl-[acyl-carrier-protein] synthase II: Dvina_13815, Dvina_13825, fabF, Dvina_38625, Dvina_45470, Dvina_46030.
- 3-Oxohexadecanoyl-[acp] => (3R)-3-Hydroxypalmitoyl-[acyl-carrier protein]. (3R)-3-Hydroxypalmitoyl-[acyl-carrier protein] + NADP+ <=> 3-Oxohexadecanoyl-[acp] + NADPH + H+ (R04543, EC 1.1.1.100). Catalysed by 3-oxoacyl-[acyl-carrier protein] reductase: Dvina_04010, fabG, Dvina_10315, Dvina_17905, Dvina_20705, Dvina_26685, Dvina_32170, Dvina_40715, Dvina_46595, Dvina_52355, Dvina_52410.
- (3R)-3-Hydroxypalmitoyl-[acyl-carrier protein] => trans-Hexadec-2-enoyl-[acp]. (3R)-3-Hydroxypalmitoyl-[acyl-carrier protein] <=> trans-Hexadec-2-enoyl-[acp] + H2O (R04544, EC 4.2.1.59). Catalysed by 3-hydroxyacyl-[acyl-carrier-protein] dehydratase: Dvina_38525, Dvina_38530.
- Hexadecanoic acid => Palmitoyl-CoA. ATP + Hexadecanoic acid + CoA <=> AMP + Palmitoyl-CoA + Diphosphate (R01280, EC 6.2.1.3). Catalysed by long-chain-fatty-acid---CoA ligase: Dvina_03745, Dvina_06705, Dvina_12725, Dvina_21660, Dvina_37700, Dvina_43965, Dvina_44630.
- Hexadecanoyl-[acp] => 3-Oxostearoyl-[acp]. Hexadecanoyl-[acp] + Malonyl-[acyl-carrier protein] <=> 3-Oxostearoyl-[acp] + Acyl-carrier protein + CO2 (R07762, EC 2.3.1.179). Catalysed by 3-oxoacyl-[acyl-carrier-protein] synthase II: Dvina_13815, Dvina_13825, fabF, Dvina_38625, Dvina_45470, Dvina_46030.
- 3-Oxostearoyl-[acp] => (3R)-3-Hydroxyoctadecanoyl-[acyl-carrier protein]. 3-Oxostearoyl-[acp] + NADPH + H+ <=> (3R)-3-Hydroxyoctadecanoyl-[acyl-carrier protein] + NADP+ (R07763, EC 1.1.1.100). Catalysed by 3-oxoacyl-[acyl-carrier protein] reductase: Dvina_04010, fabG, Dvina_10315, Dvina_17905, Dvina_20705, Dvina_26685, Dvina_32170, Dvina_40715, Dvina_46595, Dvina_52355, Dvina_52410.
- (3R)-3-Hydroxyoctadecanoyl-[acyl-carrier protein] => (2E)-Octadecenoyl-[acp]. (3R)-3-Hydroxyoctadecanoyl-[acyl-carrier protein] <=> (2E)-Octadecenoyl-[acp] + H2O (R07764, EC 2.3.1.-, 4.2.1.-). Catalysed by 3-hydroxyacyl-[acyl-carrier-protein] dehydratase: Dvina_38525, Dvina_38530.
- Links Octadecanoyl-[acyl-carrier protein] and Oleoyl-[acyl-carrier protein]. Octadecanoyl-[acyl-carrier protein] + 2 Reduced ferredoxin + Oxygen + 2 H+ <=> Oleoyl-[acyl-carrier protein] + 2 Oxidized ferredoxin + 2 H2O (R03370, EC 1.14.19.2). Catalysed by acyl-[acyl-carrier protein] desaturase: Dvina_27340.
- Links Stearoyl-CoA and Oleoyl-CoA. Stearoyl-CoA + 2 Ferrocytochrome b5 + Oxygen + 2 H+ <=> Oleoyl-CoA + 2 Ferricytochrome b5 + 2 H2O (R02222, EC 1.14.19.1). Catalysed by stearoyl-CoA desaturase (Delta-9 desaturase): Dvina_04550, Dvina_14810.

[Modules complete in this genome]
- beta-Oxidation, acyl-CoA synthesis (M00086)
- beta-Oxidation (M00087)
